Organism: Saccharomyces cerevisiae S288C
Source: YMDB

Proteins:
Probable 1-acyl-sn-glycerol-3-phosphate acyltransferase (SLC1, YDL052C, P33333); Glycerol-3-phosphate O-acyltransferase 1 (GPT1, YBL011W, P32784); Glycerol-3-phosphate O-acyltransferase 2 (GPT2, YKR067W, P36148); Lysophospholipid acyltransferase (ALE1, YOR175C, Q08548); CDP-diacylglycerol--glycerol-3-phosphate 3-phosphatidyltransferase (PGS1, YCL004W, P25578); Phosphatidate cytidylyltransferase (CDS1, YBR029C, P38221); Cardiolipin synthase (CRD1, YDL142C, Q07560); Lipase 5 (TGL5, YOR081C, Q12043); Lipase 4 (TGL4, YKR089C, P36165); Phosphatidylglycerophosphatase GEP4, mitochondrial (GEP4, YHR100C, P38812); Taz1p (N1NWI7); Cld1p (N1P9W4); Mitochondrial distribution and morphology protein 35 (MDM35, YKL053C-A, O60200); Mitochondrial distribution and morphology protein 10 (MDM10, YAL010C, P18409); Maintenance of mitochondrial morphology protein 1 (MMM1, YLL006W, P41800); Mitochondrial distribution and morphology protein 34 (MDM34, YGL219C, P53083); Phosphatidate cytidylyltransferase, mitochondrial (TAM41, YGR046W, P53230); Protein UPS1, mitochondrial (UPS1, YLR193C, Q05776); Lysophosphatidic acid:oleoyl-CoA acyltransferase 1 (LOA1, YPR139C, Q06508); Mitochondrial distribution and morphology protein 12 (MDM12, YOL009C, Q92328)

Metabolites:
Coenzyme A; Glycerol 3-phosphate; Pyrophosphate; LPA(16:0/0:0); Cytidine triphosphate; Palmityl-CoA; Dihydroxyacetone phosphate; Cytidine monophosphate; NADPH; NADP; hexadec-2-enoyl-CoA; palmitoyl-CoA; hydron; water; phosphate; PA(16:0/16:1(9Z)); CL(10:0/10:0/24:0/28:1(9Z)); 1-MLCL(0:0/10:0/10:0/24:0); 2-MLCL(10:0/10:0/24:0/0:0); CDP-DG(10:0/10:0); CDP-DG(24:0/28:1(9Z)); PA(10:0/10:0); Glycerone phosphate; PG(10:0/10:0); PGP(10:0/10:0)

Reactions of these enzymes among the pathway's metabolites:
1. PA(10:0/10:0) + Hydrogen Ion + Cytidine triphosphate => Pyrophosphate + CDP-DG(10:0/10:0); enzyme: Phosphatidate cytidylyltransferase (CDS1), Phosphatidate cytidylyltransferase, mitochondrial (TAM41)
2. CDP-DG(10:0/10:0) + Glycerol 3-phosphate => PGP(10:0/10:0) + hydron + Cytidine monophosphate; enzyme: CDP-diacylglycerol--glycerol-3-phosphate 3-phosphatidyltransferase (PGS1)
3. PGP(10:0/10:0) + water => phosphate + PG(10:0/10:0); enzyme: Phosphatidylglycerophosphatase GEP4, mitochondrial (GEP4)
4. PG(10:0/10:0) + CDP-DG(24:0/28:1(9Z)) => Cytidine monophosphate + Hydrogen Ion + CL(10:0/10:0/24:0/28:1(9Z)); enzyme: Cardiolipin synthase (CRD1)
5. CL(10:0/10:0/24:0/28:1(9Z)) => 1-MLCL(0:0/10:0/10:0/24:0); enzyme: Cld1p (N1P9W4)
6. 2-MLCL(10:0/10:0/24:0/0:0) => CL(10:0/10:0/24:0/28:1(9Z)); enzyme: Taz1p (N1NWI7)

Pathway: Cardiolipin Biosynthesis CL(10:0/10:0/24:0/28:1(9Z)) (PW003713)